Pathway: Amino sugar and nucleotide sugar metabolism - Helicobacter pylori Lithuania75
KEGG pathway hph00520
Organism: Helicobacter pylori Lithuania75 (Prokaryotes > Bacteria > Campylobacterota > Helicobacter)
Genes are placed on KEGG's reference pathway by orthology. The organism may not use every step.
Class: Metabolism > Glycan biosynthesis and metabolism

UDP-MurNAc biosynthesis, Fru-6P => UDP-MurNAc (module M00995, complete in this genome)
Step 1: D-Fructose 6-phosphate => D-Glucosamine 6-phosphate. L-Glutamine + D-Fructose 6-phosphate <=> L-Glutamate + D-Glucosamine 6-phosphate (R00768, EC 2.6.1.16). Catalysed by glutamine---fructose-6-phosphate transaminase (isomerizing): HPLT_07620.
Step 2: D-Glucosamine 6-phosphate <=> alpha-D-Glucosamine 1-phosphate. alpha-D-Glucosamine 1-phosphate <=> D-Glucosamine 6-phosphate (R02060, EC 5.4.2.10). Catalysed by phosphoglucosamine mutase: glmM (HPLT_00410).
Step 3: alpha-D-Glucosamine 1-phosphate => N-Acetyl-alpha-D-glucosamine 1-phosphate. Acetyl-CoA + alpha-D-Glucosamine 1-phosphate <=> CoA + N-Acetyl-alpha-D-glucosamine 1-phosphate (R05332, EC 2.3.1.157). Catalysed by bifunctional UDP-N-acetylglucosamine pyrophosphorylase / glucosamine-1-phosphate N-acetyltransferase: glmU (HPLT_03400).
Step 4: N-Acetyl-alpha-D-glucosamine 1-phosphate => UDP-N-acetyl-alpha-D-glucosamine. UTP + N-Acetyl-alpha-D-glucosamine 1-phosphate <=> Diphosphate + UDP-N-acetyl-alpha-D-glucosamine (R00416, EC 2.7.7.23). Catalysed by bifunctional UDP-N-acetylglucosamine pyrophosphorylase / glucosamine-1-phosphate N-acetyltransferase: glmU.
Step 5: UDP-N-acetyl-alpha-D-glucosamine => UDP-N-acetyl-3-(1-carboxyvinyl)-D-glucosamine. Phosphoenolpyruvate + UDP-N-acetyl-alpha-D-glucosamine <=> UDP-N-acetyl-3-(1-carboxyvinyl)-D-glucosamine + Orthophosphate (R00660, EC 2.5.1.7). Catalysed by UDP-N-acetylglucosamine 1-carboxyvinyltransferase: HPLT_03235.
Step 6: UDP-N-acetyl-3-(1-carboxyvinyl)-D-glucosamine => UDP-N-acetylmuramate. UDP-N-acetylmuramate + NAD+ <=> UDP-N-acetyl-3-(1-carboxyvinyl)-D-glucosamine + NADH + H+ (R03191, EC 1.3.1.98). Catalysed by UDP-N-acetylmuramate dehydrogenase: murB (HPLT_07025). Alternatively: UDP-N-acetylmuramate + NADP+ <=> UDP-N-acetyl-3-(1-carboxyvinyl)-D-glucosamine + NADPH + H+ (R03192, EC 1.3.1.98). Catalysed by UDP-N-acetylmuramate dehydrogenase: murB.

UDP-Glc biosynthesis, Glc => UDP-Glc (module M00549, complete in this genome)
Step 1: alpha-D-Glucose => alpha-D-Glucose 6-phosphate. ATP + alpha-D-Glucose <=> ADP + alpha-D-Glucose 6-phosphate (R01786, EC 2.7.1.2). Catalysed by glucokinase: glk (HPLT_05460).
Step 2: alpha-D-Glucose 6-phosphate <=> D-Glucose 1-phosphate. D-Glucose 1-phosphate <=> alpha-D-Glucose 6-phosphate (R00959, EC 5.4.2.2). Catalysed by phosphomannomutase / phosphoglucomutase: HPLT_06405.
Step 3: D-Glucose 1-phosphate <=> UDP-glucose. UTP + D-Glucose 1-phosphate <=> Diphosphate + UDP-glucose (R00289, EC 2.7.7.9). Catalysed by UTP--glucose-1-phosphate uridylyltransferase: HPLT_03225.

GDP-Man biosynthesis, Man => GDP-Man (module M01015, partly present)
Step 1: D-Mannose => D-Mannose 6-phosphate. Reaction R01326. No gene is listed for this step.
Step 2: D-Mannose 6-phosphate <=> D-Mannose 1-phosphate (R01818, EC 5.4.2.8). Catalysed by phosphomannomutase / phosphoglucomutase: HPLT_06405.
Step 3: D-Mannose 1-phosphate <=> GDP-mannose. GTP + D-Mannose 1-phosphate <=> Diphosphate + GDP-mannose (R00885, EC 2.7.7.13). Catalysed by mannose-1-phosphate guanylyltransferase: HPLT_00215.

Further reactions
  UDP-glucose <=> UDP-alpha-D-galactose (R00291, EC 5.1.3.2). Catalysed by UDP-glucose 4-epimerase: HPLT_05415.
  alpha-D-Glucose 6-phosphate <=> beta-D-Fructose 6-phosphate (R02740, EC 5.3.1.9). Catalysed by glucose-6-phosphate isomerase: pgi (HPLT_05820).
  alpha-D-Glucose 6-phosphate <=> D-Fructose 6-phosphate (R13199, EC 5.3.1.9). Catalysed by glucose-6-phosphate isomerase: pgi.
  GDP-L-fucose <=> GDP-4-dehydro-6-deoxy-D-mannose. GDP-L-fucose + NADP+ <=> GDP-4-dehydro-6-deoxy-D-mannose + NADPH + H+ (R05692, EC 1.1.1.271). Catalysed by GDP-L-fucose synthase: HPLT_00225.

Other genes on the map
  HPLT_03380: putative oxidoreductase [K13016; EC 1.1.1.335]
  HPLT_04255: bifunctional UDP-glcnac C6 dehydratase / C5 epimerase [K15894; EC 4.2.1.115]
  HPLT_05385: UDP-4-amino-4-deoxy-L-arabinose--oxoglutarate aminotransferase [K15895; EC 2.6.1.92]
  HPLT_01680: flagellar biosynthesis protein G [K15896; EC 2.3.1.202]
  HPLT_01675: putative acylneuraminate cytidylyltransferase [K15897; EC 3.6.1.57]
  HPLT_00935: sialic acid synthase [K15898; EC 2.5.1.97]
  HPLT_01670: putative acylneuraminate cytidylyltransferase [K15899; EC 2.7.7.81]
  HPLT_00220: GDP-D-mannose dehydratase [K01711; EC 4.2.1.47]

Modules complete in this genome
  UDP-Glc biosynthesis, Glc => UDP-Glc (M00549)
  UDP-GlcNAc biosynthesis, prokaryotes, Fru-6P => UDP-GlcNAc (M00909)
  UDP-MurNAc biosynthesis, Fru-6P => UDP-MurNAc (M00995)
